One subsystem of HOT1A3_6OrMore_nogap_model_SEED_model (wosnat/HOT1A3-model), a genome-scale metabolic model of an organism or community that the file does not name: 3 reactions and 4 genes.
The model file names no subsystems; reactions are grouped by the subsystem or pathway that their identifiers have in BiGG, VMH, KEGG or MetaCyc, so a group may be only a fragment of its pathway.

1. 2 amino 4 hydroxy 6 D erythro 1 2 3 trihydroxypropyl 7 8 dihydropteridine glycolaldehyde lyase, EC 4.1.2.25
   Dihydroneopterin <=> Glycolaldehyde + 6-hydroxymethyl dihydropterin  (cytosol_0)
   Genes: ACZ81_RS03295

2. ATP 2 amino 4 hydroxy 6 hydroxymethyl 7 8 dihydropteridine 6 pyrophosphotransferase, EC 2.7.6.3
   ATP + 6-hydroxymethyl dihydropterin => AMP + H+ + 2-Amino-4-hydroxy-6-hydroxymethyl-7-8-dihydropteridinediphosphate  (cytosol_0)
   Genes: ACZ81_RS03300 or ACZ81_RS17820

3. 2 amino 4 hydroxy 6 hydroxymethyl 7 8 dihydropteridine diphosphate 4 aminobenzoate 2 amino 4 hydroxydihydropteridine 6 methenyltransferase, EC 2.5.1.15
   ABEE + 2-Amino-4-hydroxy-6-hydroxymethyl-7-8-dihydropteridinediphosphate => PPi + H+ + Dihydropteroate  (cytosol_0)
   Genes: ACZ81_RS09385

Subsystem: Folate biosynthesis